AGORA2 Escherichia coli MS 124 1: Glycerophospholipid metabolism (part 1 of 2)
Organism: Escherichia coli MS 124 1
203 reactions and 71 genes.

reaction | equation | compartment | EC | gene rule | PMID
CDPcholine:1-alkenyl-2-acylglycerol cholinephosphotransferase | 1-Alkenyl-2-acylglycerol + CDPcholine ⇌ Choline plasmalogen + CMP + H+ | cytosol | - | WP_001324074.1 | -
Acetyl-CoA:1-alkyl-sn-glycero-3-phosphate 2-O-acetyltransferase | 1-alkyl-sn-glycerol 3-phosphate(1-) + Acetyl-CoA + H+ ⇌ 2-Acetyl-1-alkyl-sn-glycero-3-phosphate + CoA | cytosol | - | WP_000989414.1 or HMPREF9347_RS14365 | -
14-methyl-hexa-decanoyl-ACP[acyl-carrier-protein] transferase | 14-methyl-hexa-decanoyl-ACP + CoA ⇌ acyl carrier protein + fa12coa,Anteiso-C17:0 CoA Anteisoheptadecanoyl-CoA | cytosol | 2.3.1.180 | HMPREF9347_RS07100 | -
2-methylbutanoyl-CoA[acyl-carrier-protein] transferase | 2-methylbutanoyl-CoA(4-) + acyl carrier protein ⇌ 2-methylbutanoyl-ACP,2-methylbutyryl-ACP + CoA | cytosol | 2.3.1.180 | HMPREF9347_RS07100 | -
12-methyl-tetra-decanoyl-ACP[acyl-carrier-protein] transferase | 12-methyl-tetra-decanoyl-ACP + CoA ⇌ acyl carrier protein + fa4coa,Anteiso-C15:0 CoA Anteisopentadecanoyl-CoA | cytosol | 2.3.1.180 | HMPREF9347_RS07100 | -
2-methylpropionyl-CoA[acyl-carrier-protein] transferase | acyl carrier protein + isobutyryl-CoA(4-) ⇌ 2-methylpropionyl-ACP,isobutyryl-ACP + CoA | cytosol | 2.3.1.180 | HMPREF9347_RS07100 | -
14-methyl-pentadecanoyl-ACP[acyl-carrier-protein] transferase | 14-methyl-pentadecanoyl-ACP + CoA ⇌ acyl carrier protein + fa6coa,Iso-C16:0 CoA Isohexadecanoyl-CoA | cytosol | 2.3.1.180 | HMPREF9347_RS07100 | -
15-methyl-hexa-decanoyl-ACP[acyl-carrier-protein] transferase | 15-methyl-hexa-decanoyl-ACP + CoA ⇌ acyl carrier protein + fa11coa, Iso-C17:0 CoA Isoheptadecanoyl-CoA | cytosol | 2.3.1.180 | HMPREF9347_RS07100 | -
13-methyl-tetra-decanoyl-ACP[acyl-carrier-protein] transferase | 13-methyl-tetra-decanoyl-ACP + CoA ⇌ acyl carrier protein + fa3coa,Iso-C15:0 CoA Isopentadecanoyl-CoA | cytosol | 2.3.1.180 | HMPREF9347_RS07100 | -
12-methyl-tridecanoyl-ACP[acyl-carrier-protein] transferase | 12-methyl-tridecanoyl-ACP + CoA ⇌ acyl carrier protein + fa1coa,Iso-C14:0 CoA Isotetradecanoyl-CoA | cytosol | 2.3.1.180 | HMPREF9347_RS07100 | -
3-methylbutanoyl-CoA[acyl-carrier-protein] transferase | acyl carrier protein + Isovaleryl-CoA ⇌ 3-methylbutanoyl-ACP,isovaleryl-ACP + CoA | cytosol | 2.3.1.180 | HMPREF9347_RS07100 | -
hexadecanoyl-ACP[acyl-carrier-protein] transferase | CoA + Palmitoyl-ACP (n-C16:0ACP) ⇌ acyl carrier protein + Palmitoyl-CoA (n-C16:0CoA) | cytosol | 2.3.1.180 | HMPREF9347_RS07100 | -
stearyl-ACP[acyl-carrier-protein] transferase | CoA + Octadecanoyl-ACP (n-C18:0ACP) ⇌ acyl carrier protein + Stearoyl-CoA (n-C18:0CoA) | cytosol | 2.3.1.180 | HMPREF9347_RS07100 | -
tetradecanoyl-ACP[acyl-carrier-protein] transferase | CoA + Myristoyl-ACP (n-C14:0ACP) ⇌ acyl carrier protein + Tetradecanoyl-CoA (n-C14:0CoA) | cytosol | 2.3.1.180 | HMPREF9347_RS07100 | -
myristoyl-1-acylglycerol-3-phosphate O-acyltransferase | 1-tetradecanoyl-sn-glycerol 3-phosphate + Tetradecanoyl-CoA (n-C14:0CoA) → CoA + 1,2-ditetradecanoyl-sn-glycerol 3-phosphate | cytosol | 2.3.1.51 | WP_001162830.1 or HMPREF9347_RS23030 or WP_000965712.1 | -
CDP-diacylglycerol synthetase (n-C14:0) | CTP + H+ + 1,2-ditetradecanoyl-sn-glycerol 3-phosphate → CDP-1,2-ditetradecanoylglycerol + Diphosphate | cytosol | 2.7.7.41 | HMPREF9347_RS08655 or WP_000922446.1 | -
CDP-Diacylglycerol pyrophostatase (n-C14:0) | CDP-1,2-ditetradecanoylglycerol + H2O → CMP + 2 H+ + 1,2-ditetradecanoyl-sn-glycerol 3-phosphate | cytosol | 3.6.1.26 | HMPREF9347_RS16825 | -
Phosphatidylglycerol synthase (n-C14:0) | CDP-1,2-ditetradecanoylglycerol + Glycerol 3-phosphate → CMP + H+ + Phosphatidylglycerophosphate (ditetradecanoyl, n-C14:0) | cytosol | 2.7.8.5 | HMPREF9347_RS08920 or WP_001160187.1 or HMPREF9347_RS10290 | -
phosphatidylglycerol phosphate phosphatase (n-C14:0) | H2O + Phosphatidylglycerophosphate (ditetradecanoyl, n-C14:0) → Phosphatidylglycerol (ditetradecanoyl, n-C14:0) + phosphate | cytosol | 3.1.3.27 | (WP_000154044.1 or HMPREF9347_RS24695) or (HMPREF9347_RS12635 or WP_001256538.1) | -
myristoyl-cardiolipin synthase | 2 Phosphatidylglycerol (ditetradecanoyl, n-C14:0) ⇌ cardiolipin (tetratetradecanoyl, n-C14:0) + Glycerol | cytosol | 2.7.8.- | HMPREF9347_RS02185 or HMPREF9347_RS10885 | -
palmitoyl-cardiolipin synthase | 2 Phosphatidylglycerol (dihexadecanoyl, n-C16:0) ⇌ cardiolipin (tetrahexadecanoyl, n-C16:0) + Glycerol | cytosol | 2.7.8.- | HMPREF9347_RS02185 or HMPREF9347_RS10885 | -
stearoyl-cardiolipin synthase | 2 Phosphatidylglycerol (dioctadecanoyl, n-C18:0) ⇌ cardiolipin (tetraoctadecanoyl, n-C18:0) + Glycerol | cytosol | 2.7.8.- | HMPREF9347_RS10885 or HMPREF9347_RS02185 | -
anteisopentadecanoyl-cardiolipin synthase | 2 Phosphatidylglycerol (12-methyl-tetradecanoyl, anteiso-C15) ⇌ cardiolipin (12-methyl-tetradecanoyl, anteiso-C15) + Glycerol | cytosol | 2.7.8.- | HMPREF9347_RS02185 or HMPREF9347_RS10885 | -
anteisoheptadecanoyl-cardiolipin synthase | 2 Phosphatidylglycerol (14-methyl-hexadecanoyl, anteiso-C17) ⇌ cardiolipin (14-methyl-hexadecanoyl, anteiso-C17) + Glycerol | cytosol | 2.7.8.- | HMPREF9347_RS02185 or HMPREF9347_RS10885 | -
isotetradecanoyl-cardiolipin synthase | 2 Phosphatidylglycerol (12-methyltridecanoyl, iso-C14) ⇌ cardiolipin (12-methyl-tridecanoyl, iso-C14) + Glycerol | cytosol | 2.7.8.- | HMPREF9347_RS02185 or HMPREF9347_RS10885 | -
isopentadecanoyl-cardiolipin synthase | 2 Phosphatidylglycerol (13-methyltetradecanoyl, iso-C15) ⇌ cardiolipin (13-methyl-tetradecanoyl, iso-C15) + Glycerol | cytosol | 2.7.8.- | HMPREF9347_RS10885 or HMPREF9347_RS02185 | -
isohexadecanoyl-cardiolipin synthase | 2 Phosphatidylglycerol (14-methylpentadecanoyl, iso-C16) ⇌ cardiolipin (14-methyl-pentadecanoyl, iso-C16) + Glycerol | cytosol | 2.7.8.- | HMPREF9347_RS10885 or HMPREF9347_RS02185 | -
isoheptadecanoyl-cardiolipin synthase | 2 Phosphatidylglycerol (15-methyl-hexadecanoyl, iso-C17) ⇌ cardiolipin (15-methyl-hexadecanoyl, iso-C17) + Glycerol | cytosol | 2.7.8.- | HMPREF9347_RS10885 or HMPREF9347_RS02185 | -
Glycerol dehydrogenase | Glycerol + NAD+ → glycerone + H+ + NADH | cytosol | 1.1.1.6 | (WP_000374004.1 or HMPREF9347_RS04125 or HMPREF9347_RS22540) or (WP_000374004.1 or HMPREF9347_RS04125 or HMPREF9347_RS22540) | -
Glycerol Kinase | ATP + Glycerol → ADP + Glycerol 3-phosphate + H+ | cytosol | 2.7.1.30 | HMPREF9347_RS16785 or WP_000136788.1 | -
glycerol-3-phosphate acyltransferase (C12:0) | Dodecanoyl-ACP (n-C12:0ACP) + Glycerol 3-phosphate → 1-acyl-sn-glycerol 3-phosphate(2-) + acyl carrier protein | cytosol | 2.3.1.15 | (WP_001272796.1 or HMPREF9347_RS19770) or (HMPREF9347_RS23260 and HMPREF9347_RS10145) | -
1-tetradecanoyl-sn-glycerol 3-phosphate O-acyltransferase (n-C12:0) | 1-acyl-sn-glycerol 3-phosphate(2-) + Dodecanoyl-ACP (n-C12:0ACP) → acyl carrier protein + 1,2-didodecanoyl-sn-glycerol 3-phosphate | cytosol | 2.3.1.51 | WP_000965712.1 or WP_001162830.1 or HMPREF9347_RS23030 | -
CDP-diacylglycerol synthetase (n-C12:0) | CTP + H+ + 1,2-didodecanoyl-sn-glycerol 3-phosphate → CDP-1,2-didodecanoylglycerol + Diphosphate | cytosol | 2.7.7.41 | HMPREF9347_RS08655 or WP_000922446.1 | -
CDP-Diacylglycerol pyrophostatase (n-C12:0) | CDP-1,2-didodecanoylglycerol + H2O → CMP + 2 H+ + 1,2-didodecanoyl-sn-glycerol 3-phosphate | cytosol | 3.6.1.26 | HMPREF9347_RS16825 | -
Phosphatidylglycerol synthase (n-C12:0) | CDP-1,2-didodecanoylglycerol + Glycerol 3-phosphate → CMP + H+ + Phosphatidylglycerophosphate (didodecanoyl, n-C12:0) | cytosol | 2.7.8.5 | HMPREF9347_RS08920 or HMPREF9347_RS10290 or WP_001160187.1 | -
phosphatidylglycerol phosphate phosphatase (n-C14:0) | H2O + Phosphatidylglycerophosphate (didodecanoyl, n-C12:0) → Phosphatidylglycerol (didodecanoyl, n-C12:0) + phosphate | cytosol | 3.1.3.27 | (WP_000154044.1 or HMPREF9347_RS24695) or (WP_001256538.1 or HMPREF9347_RS12635) | -
Phosphatidylserine syntase (n-C12:0) | CDP-1,2-didodecanoylglycerol + L-serine → CMP + H+ + phosphatidylserine (didodecanoyl, n-C12:0) | cytosol | 2.7.8.8 | HMPREF9347_RS01025 | -
Phosphatidylserine decarboxylase (n-C12:0) | H+ + phosphatidylserine (didodecanoyl, n-C12:0) → CO2 + phosphatidylethanolamine (didodecanoyl, n-C12:0) | cytosol | 4.1.1.65 | HMPREF9347_RS20380 | -
Lysophospholipase L1 (2-acylglycerophosphotidate, n-C12:0) | 1-acyl-sn-glycerol 3-phosphate(2-) + H2O → laurate + Glycerol 3-phosphate + H+ | cytosol | 3.1.1.5 | HMPREF9347_RS15445 or WP_000487654.1 | -
glycerol-3-phosphate acyltransferase (C14:0) | Glycerol 3-phosphate + Myristoyl-ACP (n-C14:0ACP) → 1-tetradecanoyl-sn-glycerol 3-phosphate + acyl carrier protein | cytosol | 2.3.1.15 | (HMPREF9347_RS19770 or WP_001272796.1) or (HMPREF9347_RS23260 and HMPREF9347_RS10145) | -
1-tetradecanoyl-sn-glycerol 3-phosphate O-acyltransferase (n-C14:0) | 1-tetradecanoyl-sn-glycerol 3-phosphate + Myristoyl-ACP (n-C14:0ACP) → acyl carrier protein + 1,2-ditetradecanoyl-sn-glycerol 3-phosphate | cytosol | 2.3.1.51 | WP_000965712.1 or WP_001162830.1 or HMPREF9347_RS23030 | -
Lysophospholipase L1 (2-acylglycerophosphotidate, n-C14:0) | 1-tetradecanoyl-sn-glycerol 3-phosphate + H2O → Glycerol 3-phosphate + H+ + tetradecanoate (n-C14:0) | cytosol | 3.1.1.5 | WP_000487654.1 or HMPREF9347_RS15445 | -
glycerol-3-phosphate acyltransferase (C14:1) | Glycerol 3-phosphate + cis-tetradec-7-enoyl-[acyl-carrier protein] (n-C14:1) → 1-tetradec-7-enoyl-sn-glycerol 3-phosphate + acyl carrier protein | cytosol | 2.3.1.15 | (WP_001272796.1 or HMPREF9347_RS19770) or (HMPREF9347_RS23260 and HMPREF9347_RS10145) | -
1-tetradec-7-enoyl-sn-glycerol 3-phosphate O-acyltransferase (n-C14:1) | 1-tetradec-7-enoyl-sn-glycerol 3-phosphate + cis-tetradec-7-enoyl-[acyl-carrier protein] (n-C14:1) → acyl carrier protein + 1,2-ditetradec-7-enoyl-sn-glycerol 3-phosphate | cytosol | 2.3.1.51 | WP_000965712.1 or HMPREF9347_RS23030 or WP_001162830.1 | -
CDP-diacylglycerol synthetase (n-C14:1) | CTP + H+ + 1,2-ditetradec-7-enoyl-sn-glycerol 3-phosphate → CDP-1,2-ditetradec-7-enoylglycerol + Diphosphate | cytosol | 2.7.7.41 | HMPREF9347_RS08655 or WP_000922446.1 | -
CDP-Diacylglycerol pyrophostatase (n-C14:1) | CDP-1,2-ditetradec-7-enoylglycerol + H2O → CMP + 2 H+ + 1,2-ditetradec-7-enoyl-sn-glycerol 3-phosphate | cytosol | 3.6.1.26 | HMPREF9347_RS16825 | -
Phosphatidylglycerol synthase (n-C14:1) | CDP-1,2-ditetradec-7-enoylglycerol + Glycerol 3-phosphate → CMP + H+ + Phosphatidylglycerophosphate (ditetradec-7-enoyl, n-C14:1) | cytosol | 2.7.8.5 | HMPREF9347_RS08920 or HMPREF9347_RS10290 or WP_001160187.1 | -
phosphatidylglycerol phosphate phosphatase (n-C14:1) | H2O + Phosphatidylglycerophosphate (ditetradec-7-enoyl, n-C14:1) → Phosphatidylglycerol (ditetradec-7-enoyl, n-C14:1) + phosphate | cytosol | 3.1.3.27 | (HMPREF9347_RS24695 or WP_000154044.1) or (HMPREF9347_RS12635 or WP_001256538.1) | -
Phosphatidylserine syntase (n-C14:1) | CDP-1,2-ditetradec-7-enoylglycerol + L-serine → CMP + H+ + phosphatidylserine (ditetradec-7-enoyl, n-C14:1) | cytosol | 2.7.8.8 | HMPREF9347_RS01025 | -
Phosphatidylserine decarboxylase (n-C14:1) | H+ + phosphatidylserine (ditetradec-7-enoyl, n-C14:1) → CO2 + phosphatidylethanolamine (ditetradec-7-enoyl, n-C14:1) | cytosol | 4.1.1.65 | HMPREF9347_RS20380 | -
Lysophospholipase L1 (2-acylglycerophosphotidate, n-C14:1) | 1-tetradec-7-enoyl-sn-glycerol 3-phosphate + H2O → Glycerol 3-phosphate + H+ + tetradecenoate (n-C14:1) | cytosol | 3.1.1.5 | WP_000487654.1 or HMPREF9347_RS15445 | -
glycerol-3-phosphate acyltransferase (C16:0) | Glycerol 3-phosphate + Palmitoyl-ACP (n-C16:0ACP) → 1-hexadecanoyl-sn-glycerol 3-phosphate + acyl carrier protein | cytosol | 2.3.1.15 | (WP_001272796.1 or HMPREF9347_RS19770) or (HMPREF9347_RS10145 and HMPREF9347_RS23260) | -
palmitoyl-1-acylglycerol-3-phosphate O-acyltransferase | 1-hexadecanoyl-sn-glycerol 3-phosphate + Palmitoyl-CoA (n-C16:0CoA) → CoA + 1,2-dihexadecanoyl-sn-glycerol 3-phosphate | cytosol | 2.3.1.51 | WP_000965712.1 or HMPREF9347_RS23030 or WP_001162830.1 | -
CDP-diacylglycerol synthetase (n-C16:0) | CTP + H+ + 1,2-dihexadecanoyl-sn-glycerol 3-phosphate → CDP-1,2-dihexadecanoylglycerol + Diphosphate | cytosol | 2.7.7.41 | WP_000922446.1 or HMPREF9347_RS08655 | -
CDP-Diacylglycerol pyrophostatase (n-C16:0) | CDP-1,2-dihexadecanoylglycerol + H2O → CMP + 2 H+ + 1,2-dihexadecanoyl-sn-glycerol 3-phosphate | cytosol | 3.6.1.26 | HMPREF9347_RS16825 | -
Phosphatidylglycerol synthase (n-C16:0) | CDP-1,2-dihexadecanoylglycerol + Glycerol 3-phosphate → CMP + H+ + Phosphatidylglycerophosphate (dihexadecanoyl, n-C16:0) | cytosol | 2.7.8.5 | HMPREF9347_RS08920 or WP_001160187.1 or HMPREF9347_RS10290 | -
phosphatidylglycerol phosphate phosphatase (n-C16:0) | H2O + Phosphatidylglycerophosphate (dihexadecanoyl, n-C16:0) → Phosphatidylglycerol (dihexadecanoyl, n-C16:0) + phosphate | cytosol | 3.1.3.27 | (WP_000154044.1 or HMPREF9347_RS24695) or (HMPREF9347_RS12635 or WP_001256538.1) | -
Phosphatidylserine syntase (n-C16:0) | CDP-1,2-dihexadecanoylglycerol + L-serine → CMP + H+ + phosphatidylserine (dihexadecanoyl, n-C16:0) | cytosol | 2.7.8.8 | HMPREF9347_RS01025 | -
Phosphatidylserine decarboxylase (n-C16:0) | H+ + phosphatidylserine (dihexadecanoyl, n-C16:0) → CO2 + phosphatidylethanolamine (dihexadecanoyl, n-C16:0) | cytosol | 4.1.1.65 | HMPREF9347_RS20380 | -
1-hexadecanoyl-sn-glycerol 3-phosphate O-acyltransferase (n-C16:0) | 1-hexadecanoyl-sn-glycerol 3-phosphate + Palmitoyl-ACP (n-C16:0ACP) → acyl carrier protein + 1,2-dihexadecanoyl-sn-glycerol 3-phosphate | cytosol | 2.3.1.51 | WP_001162830.1 or HMPREF9347_RS23030 or WP_000965712.1 | -
Lysophospholipase L1 (2-acylglycerophosphotidate, n-C16:0) | 1-hexadecanoyl-sn-glycerol 3-phosphate + H2O → Glycerol 3-phosphate + H+ + Hexadecanoate (n-C16:0) | cytosol | 3.1.1.5 | HMPREF9347_RS15445 or WP_000487654.1 | -
glycerol-3-phosphate acyltransferase (C16:1) | Glycerol 3-phosphate + cis-hexadec-9-enoyl-[acyl-carrier protein] (n-C16:1) → 1-hexadec-9-enoyl-sn-glycerol 3-phosphate + acyl carrier protein | cytosol | 2.3.1.15 | (WP_001272796.1 or HMPREF9347_RS19770) or (HMPREF9347_RS10145 and HMPREF9347_RS23260) | -
1-hexadec-7-enoyl-sn-glycerol 3-phosphate O-acyltransferase (n-C16:1) | 1-hexadec-9-enoyl-sn-glycerol 3-phosphate + cis-hexadec-9-enoyl-[acyl-carrier protein] (n-C16:1) → acyl carrier protein + 1,2-dihexadec-9-enoyl-sn-glycerol 3-phosphate | cytosol | 2.3.1.51 | WP_000965712.1 or WP_001162830.1 or HMPREF9347_RS23030 | -
CDP-diacylglycerol synthetase (n-C16:1) | CTP + H+ + 1,2-dihexadec-9-enoyl-sn-glycerol 3-phosphate → CDP-1,2-dihexadec-9-enoylglycerol + Diphosphate | cytosol | 2.7.7.41 | WP_000922446.1 or HMPREF9347_RS08655 | -
CDP-Diacylglycerol pyrophostatase (n-C16:1) | CDP-1,2-dihexadec-9-enoylglycerol + H2O → CMP + 2 H+ + 1,2-dihexadec-9-enoyl-sn-glycerol 3-phosphate | cytosol | 3.6.1.26 | HMPREF9347_RS16825 | -
Phosphatidylglycerol synthase (n-C16:1) | CDP-1,2-dihexadec-9-enoylglycerol + Glycerol 3-phosphate → CMP + H+ + Phosphatidylglycerophosphate (dihexadec-9-enoyl, n-C16:1) | cytosol | 2.7.8.5 | WP_001160187.1 or HMPREF9347_RS10290 or HMPREF9347_RS08920 | -
phosphatidylglycerol phosphate phosphatase (n-C16:1) | H2O + Phosphatidylglycerophosphate (dihexadec-9-enoyl, n-C16:1) → Phosphatidylglycerol (dihexadec-9-enoyl, n-C16:1) + phosphate | cytosol | 3.1.3.27 | (HMPREF9347_RS24695 or WP_000154044.1) or (HMPREF9347_RS12635 or WP_001256538.1) | -
Phosphatidylserine syntase (n-C16:1) | CDP-1,2-dihexadec-9-enoylglycerol + L-serine → CMP + H+ + phosphatidylserine (dihexadec-9-enoyl, n-C16:1) | cytosol | 2.7.8.8 | HMPREF9347_RS01025 | -
Phosphatidylserine decarboxylase (n-C16:1) | H+ + phosphatidylserine (dihexadec-9-enoyl, n-C16:1) → CO2 + phosphatidylethanolamine (dihexadec-9enoyl, n-C16:1) | cytosol | 4.1.1.65 | HMPREF9347_RS20380 | -
Lysophospholipase L1 (2-acylglycerophosphotidate, n-C16:1) | 1-hexadec-9-enoyl-sn-glycerol 3-phosphate + H2O → Glycerol 3-phosphate + H+ + Hexadecenoate (n-C16:1) | cytosol | 3.1.1.5 | WP_000487654.1 or HMPREF9347_RS15445 | -
glycerol-3-phosphate acyltransferase (C18:0) | Glycerol 3-phosphate + Octadecanoyl-ACP (n-C18:0ACP) → 1-octadecanoyl-sn-glycerol 3-phosphate + acyl carrier protein | cytosol | 2.3.1.15 | (WP_001272796.1 or HMPREF9347_RS19770) or (HMPREF9347_RS10145 and HMPREF9347_RS23260) | -
stearoyl-1-acylglycerol-3-phosphate O-acyltransferase | 1-octadecanoyl-sn-glycerol 3-phosphate + Stearoyl-CoA (n-C18:0CoA) → CoA + 1,2-dioctadecanoyl-sn-glycerol 3-phosphate | cytosol | 2.3.1.51 | WP_001162830.1 or HMPREF9347_RS23030 or WP_000965712.1 | -
CDP-diacylglycerol synthetase (n-C18:0) | CTP + H+ + 1,2-dioctadecanoyl-sn-glycerol 3-phosphate → CDP-1,2-dioctadecanoylglycerol + Diphosphate | cytosol | 2.7.7.41 | WP_000922446.1 or HMPREF9347_RS08655 | -
CDP-Diacylglycerol pyrophostatase (n-C18:0) | CDP-1,2-dioctadecanoylglycerol + H2O → CMP + 2 H+ + 1,2-dioctadecanoyl-sn-glycerol 3-phosphate | cytosol | 3.6.1.26 | HMPREF9347_RS16825 | -
Phosphatidylglycerol synthase (n-C18:0) | CDP-1,2-dioctadecanoylglycerol + Glycerol 3-phosphate → CMP + H+ + Phosphatidylglycerophosphate (dioctadecanoyl, n-C18:0) | cytosol | 2.7.8.5 | WP_001160187.1 or HMPREF9347_RS10290 or HMPREF9347_RS08920 | -
phosphatidylglycerol phosphate phosphatase (n-C18:0) | H2O + Phosphatidylglycerophosphate (dioctadecanoyl, n-C18:0) → Phosphatidylglycerol (dioctadecanoyl, n-C18:0) + phosphate | cytosol | 3.1.3.27 | (WP_000154044.1 or HMPREF9347_RS24695) or (HMPREF9347_RS12635 or WP_001256538.1) | -
Phosphatidylserine syntase (n-C18:0) | CDP-1,2-dioctadecanoylglycerol + L-serine → CMP + H+ + phosphatidylserine (dioctadecanoyl, n-C18:0) | cytosol | 2.7.8.8 | HMPREF9347_RS01025 | -
Phosphatidylserine decarboxylase (n-C18:0) | H+ + phosphatidylserine (dioctadecanoyl, n-C18:0) → CO2 + phosphatidylethanolamine (dioctadecanoyl, n-C18:0) | cytosol | 4.1.1.65 | HMPREF9347_RS20380 | -
1-octadecanoyl-sn-glycerol 3-phosphate O-acyltransferase (n-C18:0) | 1-octadecanoyl-sn-glycerol 3-phosphate + Octadecanoyl-ACP (n-C18:0ACP) → acyl carrier protein + 1,2-dioctadecanoyl-sn-glycerol 3-phosphate | cytosol | 2.3.1.51 | HMPREF9347_RS23030 or WP_001162830.1 or WP_000965712.1 | -
Lysophospholipase L1 (2-acylglycerophosphotidate, n-C18:0) | 1-octadecanoyl-sn-glycerol 3-phosphate + H2O → Glycerol 3-phosphate + H+ + octadecanoate (n-C18:0) | cytosol | 3.1.1.5 | WP_000487654.1 or HMPREF9347_RS15445 | -
glycerol-3-phosphate acyltransferase (C18:1) | Glycerol 3-phosphate + cis-octadec-11-enoyl-[acyl-carrier protein] (n-C18:1) → 1-octadec-11-enoyl-sn-glycerol 3-phosphate + acyl carrier protein | cytosol | 2.3.1.15 | (WP_001272796.1 or HMPREF9347_RS19770) or (HMPREF9347_RS10145 and HMPREF9347_RS23260) | -
1-octadec-7-enoyl-sn-glycerol 3-phosphate O-acyltransferase (n-C18:1) | 1-octadec-11-enoyl-sn-glycerol 3-phosphate + cis-octadec-11-enoyl-[acyl-carrier protein] (n-C18:1) → acyl carrier protein + 1,2-dioctadec-11-enoyl-sn-glycerol 3-phosphate | cytosol | 2.3.1.51 | WP_001162830.1 or HMPREF9347_RS23030 or WP_000965712.1 | -
CDP-diacylglycerol synthetase (n-C18:1) | CTP + H+ + 1,2-dioctadec-11-enoyl-sn-glycerol 3-phosphate → CDP-1,2-dioctadec-11-enoylglycerol + Diphosphate | cytosol | 2.7.7.41 | WP_000922446.1 or HMPREF9347_RS08655 | -
CDP-Diacylglycerol pyrophostatase (n-C18:1) | CDP-1,2-dioctadec-11-enoylglycerol + H2O → CMP + 2 H+ + 1,2-dioctadec-11-enoyl-sn-glycerol 3-phosphate | cytosol | 3.6.1.26 | HMPREF9347_RS16825 | -
Phosphatidylglycerol synthase (n-C18:1) | CDP-1,2-dioctadec-11-enoylglycerol + Glycerol 3-phosphate → CMP + H+ + Phosphatidylglycerophosphate (dioctadec-11-enoyl, n-C18:1) | cytosol | 2.7.8.5 | HMPREF9347_RS08920 or HMPREF9347_RS10290 or WP_001160187.1 | -
phosphatidylglycerol phosphate phosphatase (n-C18:1) | H2O + Phosphatidylglycerophosphate (dioctadec-11-enoyl, n-C18:1) → Phosphatidylglycerol (dioctadec-11-enoyl, n-C18:1) + phosphate | cytosol | 3.1.3.27 | (HMPREF9347_RS24695 or WP_000154044.1) or (WP_001256538.1 or HMPREF9347_RS12635) | -
Phosphatidylserine syntase (n-C18:1) | CDP-1,2-dioctadec-11-enoylglycerol + L-serine → CMP + H+ + phosphatidylserine (dioctadec-11-enoyl, n-C18:1) | cytosol | 2.7.8.8 | HMPREF9347_RS01025 | -
Phosphatidylserine decarboxylase (n-C18:1) | H+ + phosphatidylserine (dioctadec-11-enoyl, n-C18:1) → CO2 + phosphatidylethanolamine (dioctadec-11-enoyl, n-C18:1) | cytosol | 4.1.1.65 | HMPREF9347_RS20380 | -
Lysophospholipase L1 (2-acylglycerophosphotidate, n-C18:1) | 1-octadec-11-enoyl-sn-glycerol 3-phosphate + H2O → Glycerol 3-phosphate + H+ + octadecenoate (n-C18:1) | cytosol | 3.1.1.5 | WP_000487654.1 or HMPREF9347_RS15445 | -
anteisopentadecanoyl-glycerol-3-phosphate O-acyltransferase | fa4coa,Anteiso-C15:0 CoA Anteisopentadecanoyl-CoA + Glycerol 3-phosphate + H+ → 1-anteisopentadecanoyl-sn-glycerol 3-phosphate (12-methyl-tetradecanoyl, anteiso-C15) + CoA | cytosol | 2.3.1.15 | (HMPREF9347_RS19770 or WP_001272796.1) or (HMPREF9347_RS10145 and HMPREF9347_RS23260) | -
anteisopentadecanoyl-1-acylglycerol-3-phosphate O-acyltransferase | 1-anteisopentadecanoyl-sn-glycerol 3-phosphate (12-methyl-tetradecanoyl, anteiso-C15) + fa4coa,Anteiso-C15:0 CoA Anteisopentadecanoyl-CoA → CoA + H+ + 1,2-dianteisopentadecanoyl-sn-glycerol 3-phosphate (12-methyl-tetradecanoyl, anteiso-C15) | cytosol | 2.3.1.51 | WP_000965712.1 or WP_001162830.1 or HMPREF9347_RS23030 | -
anteisopentadecanoyl-phosphatidate cytidylyltransferase | CTP + H+ + 1,2-dianteisopentadecanoyl-sn-glycerol 3-phosphate (12-methyl-tetradecanoyl, anteiso-C15) → CDP-1,2-dianteisopentadecanoylglycerol (12-methyl-tetradecanoyl, anteiso-C15) + Diphosphate | cytosol | 2.7.7.41 | WP_000922446.1 or HMPREF9347_RS08655 | -
anteisopentadecanoyl-CDPdiacylglycerolsn-glycerol-3-phosphate 3-phosphatidyltransferase | CDP-1,2-dianteisopentadecanoylglycerol (12-methyl-tetradecanoyl, anteiso-C15) + Glycerol 3-phosphate → CMP + H+ + Phosphatidylglycerophosphate (12-methyl-tetradecanoyl, anteiso-C15) | cytosol | 2.7.8.5 | HMPREF9347_RS08920 or HMPREF9347_RS10290 or WP_001160187.1 | -
anteisopentadecanoyl-Phosphatidylglycerophosphate phosphohydrolase | H2O + Phosphatidylglycerophosphate (12-methyl-tetradecanoyl, anteiso-C15) → Phosphatidylglycerol (12-methyl-tetradecanoyl, anteiso-C15) + phosphate | cytosol | 3.1.3.27 | (HMPREF9347_RS24695 or WP_000154044.1) or (WP_001256538.1 or HMPREF9347_RS12635) | -
anteisopentadecanoyl-CDPdiacylglycerol-serine O-phosphatidyltransferase | CDP-1,2-dianteisopentadecanoylglycerol (12-methyl-tetradecanoyl, anteiso-C15) + L-serine → CMP + H+ + Phosphatidylserine (12-methyl-tetradecanoyl, anteiso-C15) | cytosol | 2.7.8.8 | HMPREF9347_RS01025 | -
anteisopentadecanoyl-phosphatidylserine decarboxylase | H+ + Phosphatidylserine (12-methyl-tetradecanoyl, anteiso-C15) → CO2 + Phosphatidylethanolamine (12-methyl-tetradecanoyl, anteiso-C15) | cytosol | 4.1.1.65 | HMPREF9347_RS20380 | -
anteisoheptadecanoyl-glycerol-3-phosphate O-acyltransferase | fa12coa,Anteiso-C17:0 CoA Anteisoheptadecanoyl-CoA + Glycerol 3-phosphate → 1-anteisoheptadecanoyl-sn-glycerol 3-phosphate (14-methyl-hexadecanoyl, anteiso-C17) + CoA | cytosol | 2.3.1.15 | (WP_001272796.1 or HMPREF9347_RS19770) or (HMPREF9347_RS10145 and HMPREF9347_RS23260) | -
anteisoheptadecanoyl-1-acylglycerol-3-phosphate O-acyltransferase | 1-anteisoheptadecanoyl-sn-glycerol 3-phosphate (14-methyl-hexadecanoyl, anteiso-C17) + fa12coa,Anteiso-C17:0 CoA Anteisoheptadecanoyl-CoA → CoA + 1,2-dianteisoheptadecanoyl-sn-glycerol 3-phosphate (14-methyl-hexadecanoyl, anteiso-C17) | cytosol | 2.3.1.51 | WP_000965712.1 or WP_001162830.1 or HMPREF9347_RS23030 | -
anteisoheptadecanoyl-phosphatidate cytidylyltransferase | CTP + H+ + 1,2-dianteisoheptadecanoyl-sn-glycerol 3-phosphate (14-methyl-hexadecanoyl, anteiso-C17) → CDP-1,2-dianteisoheptadecanoylglycerol (14-methyl-hexadecanoyl, anteiso-C17) + Diphosphate | cytosol | 2.7.7.41 | WP_000922446.1 or HMPREF9347_RS08655 | -
anteisoheptadecanoyl-CDPdiacylglycerolsn-glycerol-3-phosphate 3-phosphatidyltransferase | CDP-1,2-dianteisoheptadecanoylglycerol (14-methyl-hexadecanoyl, anteiso-C17) + Glycerol 3-phosphate → CMP + H+ + Phosphatidylglycerophosphate (14-methyl-hexadecanoyl, anteiso-C17) | cytosol | 2.7.8.5 | HMPREF9347_RS08920 or WP_001160187.1 or HMPREF9347_RS10290 | -
anteisoheptadecanoyl-Phosphatidylglycerophosphate phosphohydrolase | H2O + Phosphatidylglycerophosphate (14-methyl-hexadecanoyl, anteiso-C17) → Phosphatidylglycerol (14-methyl-hexadecanoyl, anteiso-C17) + phosphate | cytosol | 3.1.3.27 | (WP_000154044.1 or HMPREF9347_RS24695) or (HMPREF9347_RS12635 or WP_001256538.1) | -
anteisoheptadecanoyl-CDPdiacylglycerol-serine O-phosphatidyltransferase | CDP-1,2-dianteisoheptadecanoylglycerol (14-methyl-hexadecanoyl, anteiso-C17) + L-serine → CMP + H+ + Phosphatidylserine (14-methyl-hexadecanoyl, anteiso-C17) | cytosol | 2.7.8.8 | HMPREF9347_RS01025 | -
anteisoheptadecanoyl-phosphatidylserine decarboxylase | H+ + Phosphatidylserine (14-methyl-hexadecanoyl, anteiso-C17) → CO2 + Phosphatidylethanolamine (14-methyl-hexadecanoyl, anteiso-C17) | cytosol | 4.1.1.65 | HMPREF9347_RS20380 | -